AGORA2 Bacillus cereus VD107: Tyrosine metabolism
Organism: Bacillus cereus VD107
12 reactions and 42 genes.

reaction | equation | compartment | EC | gene rule | PMID
3, 4-Dihydroxyphenylethyleneglycol:NAD+ Oxidoreductase | 3,4-Dihydroxymandelaldehyde + H+ + NADH ⇌ 3,4-Dihydroxyphenylethyleneglycol + NAD+ | cytosol | 1.1.1.1 | WP_002170680.1 or IIM_RS08850 or WP_002172079.1 or IIM_RS16240 or WP_002172171.1 or WP_002171747.1 or WP_002172789.1 or IIM_RS06915 | -
3-Hydroxyphenylacetate,NADH:oxygen oxidoreductase (3-hydroxylating) | 3-Hydroxyphenylacetate + H+ + NADH + O2 → (3,4-dihydroxyphenyl)acetate + H2O + NAD+ | cytosol | 1.14.13.3 | IIM_RS05805 | -
4 carboxy 2 hydroxymuconate 6 semialdehyde dehydrogenase | 5-Carboxymethyl-2-hydroxymuconate semialdehyde + H2O + NAD+ → 5-Carboxymethyl-2-hydroxymuconate + 2 H+ + NADH | cytosol | 1.1.1.312 | IIM_RS05835 | -
3-Maleylpyruvate cis-trans-isomerase | Maleylpyruvate ⇌ 3-Fumarylpyruvate | cytosol | - | WP_002171830.1 or WP_002170816.1 or WP_002170704.1 | -
prephenate dehydrogenase | NAD+ + Prephenate → 3-(4-hydroxyphenyl)pyruvate + CO2 + NADH | cytosol | 1.3.1.12 | 1053229.3.2089_15.peg | -
4-Hydroxyphenylpyruvate:Oxygen Oxidoreductase | 3-(4-hydroxyphenyl)pyruvate + O2 → CO2 + homogentisate | cytosol | 1.13.11.27 | (WP_002175349.1 or IIM_RS26100) or (WP_002175349.1 or IIM_RS26100) | -
Homogentisate:Oxygen 1, 2-Oxidoreductase (Decyclizing) | homogentisate + O2 → 4-maleylacetoacetate + H+ | cytosol | 1.13.11.5 | IIM_RS26090 or WP_002175347.1 | -
4-Hydroxyphenylpyruvate:oxygen oxidoreductase (decarboxylating) | 2 3-(4-hydroxyphenyl)pyruvate + O2 → 2 4-hydroxyphenylacetate + 2 CO2 | cytosol | - | WP_002171909.1 | -
4-hydroxyphenylacetate,nadh[c]:oxygen oxidoreductase (3-hydroxylating) | 4-hydroxyphenylacetate + H+ + NADH + O2 → (3,4-dihydroxyphenyl)acetate + H2O + NAD+ | cytosol | 1.14.13.3 | IIM_RS05805 | -
Tyrosine Transaminase | 2-Oxoglutarate + L-tyrosine ⇌ 3-(4-hydroxyphenyl)pyruvate + L-glutamate | cytosol | 2.6.1.1, 2.6.1.5, 2.6.1.57, 2.6.1.9 | 1053229.3.1107_21.peg or 1053229.3.1730_21.peg or 1053229.3.1750_21.peg or 1053229.3.1808_21.peg or 1053229.3.1862_21.peg or 1053229.3.2090_17_20.peg or 1053229.3.2090_17_20.peg or 1053229.3.2202_21.peg or 1053229.3.2739_21.peg or 1053229.3.3849_21.peg or 1053229.3.3854_21.peg or 1053229.3.763_17_20.peg or 1053229.3.763_17_20.peg or 1053229.3.790_16_21.peg or 1053229.3.790_16_21.peg | -
PrephenateNADP+ oxidoreductase(decarboxylating) | NADP+ + Prephenate → 3-(4-hydroxyphenyl)pyruvate + CO2 + NADPH | cytosol | 1.3.1.13 | WP_002172427.1 or IIM_RS10135 | -
ATP:[protein]-L-tyrosine O-phosphotransferase (receptor-type) | ATP + H+ + Protein tyrosine ⇌ Protein Tyrosine Phosphate + ADP | cytosol | - | WP_002170457.1 or WP_002173796.1 or WP_002174442.1 or WP_025148954.1 or WP_002172780.1 or WP_002173586.1 or WP_002170722.1 or WP_002175364.1 or WP_002175151.1 | -